One subsystem of BiGG (Jingyi-Cai/OptME), a genome-scale metabolic model of an organism or community that the file does not name: 253 reactions (part 2 of 2).
The model file names no subsystems; reactions are grouped by the subsystem or pathway that their identifiers have in BiGG, VMH, KEGG or MetaCyc, so a group may be only a fragment of its pathway.

- ATP + 1-phosphatidyl-1D-myo-inositol(1-) → ADP + H+ + 1-phosphatidyl-1D-myo-inositol 3-phosphate(3-) in the nucleus. Phosphatidylinositol 3-kinase, nuclear (EC 2.7.1.137, 2.7.1.154), no gene assigned.
- ATP + 1-phosphatidyl-1D-myo-inositol 3-phosphate(3-) → ADP + H+ + 1-phosphatidyl-1D-myo-inositol 3,4-bisphosphate(5-) in the nucleus. Phosphatidylinositol 3-phosphate 4-kinase, nuclear (EC 2.7.1, 2.7.1.149, 2.7.1.68), no gene assigned.
- ATP + 1-phosphatidyl-1D-myo-inositol 3,4-bisphosphate(5-) → ADP + H+ + 1-phosphatidyl-1D-myo-inositol 3,4,5-trisphosphate(7-) in the nucleus. Phosphatidylinositol 3,4-bisphosphate 5-kinase, nuclear, no gene assigned.
- H2O + 1-phosphatidyl-1D-myo-inositol 3,4,5-trisphosphate(7-) → Phosphatidylinositol 4,5-bisphosphate + Phosphate in the nucleus. Phosphatidylinositol-3,4,5-trisphosphate 3-phosphatase, nuclear (EC 3.1.3.67), no gene assigned.
- H2O + Phosphatidylinositol 4,5-bisphosphate → Diglyceride + H+ + 1D myo Inositol 1 4 5 trisphosphate in the nucleus. Phosphatidylinositol 4,5-bisphosphate phospholipase C, nucleus, no gene assigned.
- ATP + Phosphatidylinositol 4,5-bisphosphate → ADP + H+ + 1-phosphatidyl-1D-myo-inositol 3,4,5-trisphosphate(7-) in the nucleus. Phosphatidylinositol 4,5-bisphosphate 3-kinase, nuclear (EC 2.7.1.153), no gene assigned.
- H2O + 1-phosphatidyl-1D-myo-inositol 3,4,5-trisphosphate(7-) → 1-phosphatidyl-1D-myo-inositol 3,4-bisphosphate(5-) + Phosphate in the nucleus. Phosphatidylinositol-3,4,5-trisphosphate 5-phosphatase, nuclear (EC 3.1.3.36, 3.1.3.86), no gene assigned.
- H2O + 1-phosphatidyl-1D-myo-inositol 3,4-bisphosphate(5-) → 1-phosphatidyl-1D-myo-inositol 4-phosphate(3-) + Phosphate in the nucleus. Phosphatidylinositol-3,4-bisphosphate 3-phosphatase, nuclear (EC 3.1.3.64, 3.1.3.67), no gene assigned.
- ATP + 1-phosphatidyl-1D-myo-inositol 4-phosphate(3-) → ADP + H+ + 1-phosphatidyl-1D-myo-inositol 3,4-bisphosphate(5-) in the nucleus. Phosphatidylinositol 4-phosphate 3-kinase, nuclear (EC 2.7.1.154), no gene assigned.
- ATP + 1-phosphatidyl-1D-myo-inositol 4-phosphate(3-) → ADP + H+ + Phosphatidylinositol 4,5-bisphosphate in the nucleus. Phosphatidylinositol 4-phosphate 5-kinase, nuclear (EC 2.7.1.68), no gene assigned.
- H2O + Phosphatidylinositol 4,5-bisphosphate → 1-phosphatidyl-1D-myo-inositol 4-phosphate(3-) + Phosphate in the nucleus. Phosphatidylinositol-4,5-bisphosphate 5-phosphatase, nuclear (EC 3.1.3.36), no gene assigned.
- H2O + 1-phosphatidyl-1D-myo-inositol 4-phosphate(3-) → Diglyceride + H+ + 1D-myo-Inositol 1,4-bisphosphate in the nucleus. Phosphatidylinositol 4-phosphate phospholipase C, nucleus, no gene assigned.
- ATP + 1-phosphatidyl-1D-myo-inositol(1-) → ADP + H+ + 1-phosphatidyl-1D-myo-inositol 4-phosphate(3-) in the nucleus. Phosphatidylinositol 4-kinase, nuclear (EC 2.7.1.67), no gene assigned.
- ATP + 1-phosphatidyl-1D-myo-inositol(1-) → ADP + H+ + 1-phosphatidyl-1D-myo-inositol 5-phosphate(3-) in the nucleus. Phosphatidylinositol 5-kinase, nuclear (EC 2.7.1.150), no gene assigned.
- ATP + 1-phosphatidyl-1D-myo-inositol 5-phosphate(3-) → ADP + H+ + Phosphatidylinositol 4,5-bisphosphate in the nucleus. Phosphatidylinositol-5-phosphate 4-kinase, nuclear (EC 2.7.1.149), no gene assigned.
- H2O + 1-phosphatidyl-1D-myo-inositol(1-) → Diglyceride + H+ + 1D-myo-Inositol 1-phosphate in the nucleus. Phosphatidylinositol phospholipase C, nucleus, no gene assigned.
- ATP + Phosphatidylinositol(16:0/16:0) → ADP + H+ + 1-Phosphatidyl-1D-myo-inositol 4-phosphate(16:0/16:0) in the cytosol. Phosphatidylinositol 4-kinase (16:0/16:0), no gene assigned.
- ATP + 1-Phosphatidyl-1D-myo-inositol 4-phosphate(16:0/16:0) → ADP + H+ + 1-Phosphatidyl-1D-myo-inositol 4,5-bisphosphate(16:0/16:0) in the cytosol. Phosphatidylinositol-4-phosphate 5-kinase (16:0/16:0), no gene assigned.
- H2O + 1-Phosphatidyl-1D-myo-inositol 4,5-bisphosphate(16:0/16:0) → 1-Phosphatidyl-1D-myo-inositol 4-phosphate(16:0/16:0) + Phosphate in the cytosol. Phosphatidylinositol-4-phosphate 5-phosphatase (16:0/16:0), no gene assigned.
- H2O + 1-Phosphatidyl-1D-myo-inositol 4,5-bisphosphate(16:0/16:0) → 1,2-Diacyl-sn-glycerol (dihexadecanoyl, n-C16:0) + H+ + 1D myo Inositol 1 4 5 trisphosphate in the cytosol. Phosphatidylinositol specific phospholipase C (16:0/16:0), no gene assigned.
- ATP + Phosphatidylinositol(16:0/20:5(5Z,8Z,11Z,14Z,17Z)) → ADP + H+ + 1-Phosphatidyl-1D-myo-inositol 4-phosphate(16:0/20:5(5Z,8Z,11Z,14Z,17Z)) in the cytosol. Phosphatidylinositol 4-kinase (16:0/20:5(5Z,8Z,11Z,14Z,17Z)), no gene assigned.
- ATP + 1-Phosphatidyl-1D-myo-inositol 4-phosphate(16:0/20:5(5Z,8Z,11Z,14Z,17Z)) → ADP + H+ + 1-Phosphatidyl-1D-myo-inositol 4,5-bisphosphate(16:0/20:5(5Z,8Z,11Z,14Z,17Z)) in the cytosol. Phosphatidylinositol-4-phosphate 5-kinase (16:0/20:5(5Z,8Z,11Z,14Z,17Z)), no gene assigned.
- H2O + 1-Phosphatidyl-1D-myo-inositol 4,5-bisphosphate(16:0/20:5(5Z,8Z,11Z,14Z,17Z)) → 1-Phosphatidyl-1D-myo-inositol 4-phosphate(16:0/20:5(5Z,8Z,11Z,14Z,17Z)) + Phosphate in the cytosol. Phosphatidylinositol-4-phosphate 5-phosphatase (16:0/20:5(5Z,8Z,11Z,14Z,17Z)), no gene assigned.
- H2O + 1-Phosphatidyl-1D-myo-inositol 4,5-bisphosphate(16:0/20:5(5Z,8Z,11Z,14Z,17Z)) → 1,2-Diacyl-sn-glycerol(16:0/20:5(5Z,8Z,11Z,14Z,17Z)) + H+ + 1D myo Inositol 1 4 5 trisphosphate in the cytosol. Phosphatidylinositol specific phospholipase C (16:0/20:5(5Z,8Z,11Z,14Z,17Z)), no gene assigned.
- ATP + Phosphatidylinositol(16:1(9Z)/16:0) → ADP + H+ + 1-Phosphatidyl-1D-myo-inositol 4-phosphate(16:1(9Z)/16:0) in the cytosol. Phosphatidylinositol 4-kinase (16:1(9Z)/16:0), no gene assigned.
- ATP + 1-Phosphatidyl-1D-myo-inositol 4-phosphate(16:1(9Z)/16:0) → ADP + H+ + 1-Phosphatidyl-1D-myo-inositol 4,5-bisphosphate(16:1(9Z)/16:0) in the cytosol. Phosphatidylinositol-4-phosphate 5-kinase (16:1(9Z)/16:0), no gene assigned.
- H2O + 1-Phosphatidyl-1D-myo-inositol 4,5-bisphosphate(16:1(9Z)/16:0) → 1-Phosphatidyl-1D-myo-inositol 4-phosphate(16:1(9Z)/16:0) + Phosphate in the cytosol. Phosphatidylinositol-4-phosphate 5-phosphatase (16:1(9Z)/16:0), no gene assigned.
- H2O + 1-Phosphatidyl-1D-myo-inositol 4,5-bisphosphate(16:1(9Z)/16:0) → 1,2-Diacyl-sn-glycerol(16:1(9Z)/16:0) + H+ + 1D myo Inositol 1 4 5 trisphosphate in the cytosol. Phosphatidylinositol specific phospholipase C (16:1(9Z)/16:0), no gene assigned.
- ATP + Phosphatidylinositol(16:1(9Z)/16:1(9Z)) → ADP + H+ + 1-Phosphatidyl-1D-myo-inositol 4-phosphate(16:1(9Z)/16:1(9Z)) in the cytosol. Phosphatidylinositol 4-kinase (16:1(9Z)/16:1(9Z)), no gene assigned.
- ATP + 1-Phosphatidyl-1D-myo-inositol 4-phosphate(16:1(9Z)/16:1(9Z)) → ADP + H+ + 1-Phosphatidyl-1D-myo-inositol 4,5-bisphosphate(16:1(9Z)/16:1(9Z)) in the cytosol. Phosphatidylinositol-4-phosphate 5-kinase (16:1(9Z)/16:1(9Z)), no gene assigned.
- H2O + 1-Phosphatidyl-1D-myo-inositol 4,5-bisphosphate(16:1(9Z)/16:1(9Z)) → 1-Phosphatidyl-1D-myo-inositol 4-phosphate(16:1(9Z)/16:1(9Z)) + Phosphate in the cytosol. Phosphatidylinositol-4-phosphate 5-phosphatase (16:1(9Z)/16:1(9Z)), no gene assigned.
- H2O + 1-Phosphatidyl-1D-myo-inositol 4,5-bisphosphate(16:1(9Z)/16:1(9Z)) → 1,2-Diacyl-sn-glycerol (dihexadec-9-enoyl, n-C16:1) + H+ + 1D myo Inositol 1 4 5 trisphosphate in the cytosol. Phosphatidylinositol specific phospholipase C (16:1(9Z)/16:1(9Z)), no gene assigned.
- ATP + Phosphatidylinositol(16:1(9Z)/20:5(5Z,8Z,11Z,14Z,17Z)) → ADP + H+ + 1-Phosphatidyl-1D-myo-inositol 4-phosphate(16:1(9Z)/20:5(5Z,8Z,11Z,14Z,17Z)) in the cytosol. Phosphatidylinositol 4-kinase (16:1(9Z)/20:5(5Z,8Z,11Z,14Z,17Z)), no gene assigned.
- ATP + 1-Phosphatidyl-1D-myo-inositol 4-phosphate(16:1(9Z)/20:5(5Z,8Z,11Z,14Z,17Z)) → ADP + H+ + 1-Phosphatidyl-1D-myo-inositol 4,5-bisphosphate(16:1(9Z)/20:5(5Z,8Z,11Z,14Z,17Z)) in the cytosol. Phosphatidylinositol-4-phosphate 5-kinase (16:1(9Z)/20:5(5Z,8Z,11Z,14Z,17Z)), no gene assigned.
- H2O + 1-Phosphatidyl-1D-myo-inositol 4,5-bisphosphate(16:1(9Z)/20:5(5Z,8Z,11Z,14Z,17Z)) → 1,2-Diacyl-sn-glycerol(16:1(9Z)/20:5(5Z,8Z,11Z,14Z,17Z)) + H+ + 1D myo Inositol 1 4 5 trisphosphate in the cytosol. Phosphatidylinositol specific phospholipase C (16:1(9Z)/20:5(5Z,8Z,11Z,14Z,17Z)), no gene assigned.
- H2O + 1-Phosphatidyl-1D-myo-inositol 4,5-bisphosphate(16:1(9Z)/20:5(5Z,8Z,11Z,14Z,17Z)) → 1-Phosphatidyl-1D-myo-inositol 4-phosphate(16:1(9Z)/20:5(5Z,8Z,11Z,14Z,17Z)) + Phosphate in the cytosol. Phosphatidylinositol-4-phosphate 5-phosphatase (16:1(9Z)/20:5(5Z,8Z,11Z,14Z,17Z)), no gene assigned.
- ATP + Phosphatidylinositol(20:5(5Z,8Z,11Z,14Z,17Z)/16:0) → ADP + H+ + 1-Phosphatidyl-1D-myo-inositol 4-phosphate(20:5(5Z,8Z,11Z,14Z,17Z)/16:0) in the cytosol. Phosphatidylinositol 4-kinase (20:5(5Z,8Z,11Z,14Z,17Z)/16:0), no gene assigned.
- ATP + 1-Phosphatidyl-1D-myo-inositol 4-phosphate(20:5(5Z,8Z,11Z,14Z,17Z)/16:0) → ADP + H+ + 1-Phosphatidyl-1D-myo-inositol 4,5-bisphosphate(20:5(5Z,8Z,11Z,14Z,17Z)/16:0) in the cytosol. Phosphatidylinositol-4-phosphate 5-kinase (20:5(5Z,8Z,11Z,14Z,17Z)/16:0), no gene assigned.
- H2O + 1-Phosphatidyl-1D-myo-inositol 4,5-bisphosphate(20:5(5Z,8Z,11Z,14Z,17Z)/16:0) → 1,2-Diacyl-sn-glycerol(20:5(5Z,8Z,11Z,14Z,17Z)/16:0) + H+ + 1D myo Inositol 1 4 5 trisphosphate in the cytosol. Phosphatidylinositol specific phospholipase C (20:5(5Z,8Z,11Z,14Z,17Z)/16:0), no gene assigned.
- H2O + 1-Phosphatidyl-1D-myo-inositol 4,5-bisphosphate(20:5(5Z,8Z,11Z,14Z,17Z)/16:0) → 1-Phosphatidyl-1D-myo-inositol 4-phosphate(20:5(5Z,8Z,11Z,14Z,17Z)/16:0) + Phosphate in the cytosol. Phosphatidylinositol-4-phosphate 5-phosphatase (20:5(5Z,8Z,11Z,14Z,17Z)/16:0), no gene assigned.
- ATP + Phosphatidylinositol(20:5(5Z,8Z,11Z,14Z,17Z)/20:5(5Z,8Z,11Z,14Z,17Z)) → ADP + H+ + 1-Phosphatidyl-1D-myo-inositol 4-phosphate(20:5(5Z,8Z,11Z,14Z,17Z)/20:5(5Z,8Z,11Z,14Z,17Z)) in the cytosol. Phosphatidylinositol 4-kinase (20:5(5Z,8Z,11Z,14Z,17Z)/20:5(5Z,8Z,11Z,14Z,17Z)), no gene assigned.
- ATP + 1-Phosphatidyl-1D-myo-inositol 4-phosphate(20:5(5Z,8Z,11Z,14Z,17Z)/20:5(5Z,8Z,11Z,14Z,17Z)) → ADP + H+ + 1-Phosphatidyl-1D-myo-inositol 4,5-bisphosphate(20:5(5Z,8Z,11Z,14Z,17Z)/20:5(5Z,8Z,11Z,14Z,17Z)) in the cytosol. Phosphatidylinositol-4-phosphate 5-kinase (20:5(5Z,8Z,11Z,14Z,17Z)/20:5(5Z,8Z,11Z,14Z,17Z)), no gene assigned.
- H2O + 1-Phosphatidyl-1D-myo-inositol 4,5-bisphosphate(20:5(5Z,8Z,11Z,14Z,17Z)/20:5(5Z,8Z,11Z,14Z,17Z)) → 1-Phosphatidyl-1D-myo-inositol 4-phosphate(20:5(5Z,8Z,11Z,14Z,17Z)/20:5(5Z,8Z,11Z,14Z,17Z)) + Phosphate in the cytosol. Phosphatidylinositol-4-phosphate 5-phosphatase (20:5(5Z,8Z,11Z,14Z,17Z)/20:5(5Z,8Z,11Z,14Z,17Z)), no gene assigned.
- H2O + 1-Phosphatidyl-1D-myo-inositol 4,5-bisphosphate(20:5(5Z,8Z,11Z,14Z,17Z)/20:5(5Z,8Z,11Z,14Z,17Z)) → 1,2-Diacyl-sn-glycerol(20:5(5Z,8Z,11Z,14Z,17Z)/20:5(5Z,8Z,11Z,14Z,17Z)) + H+ + 1D myo Inositol 1 4 5 trisphosphate in the cytosol. Phosphatidylinositol specific phospholipase C (20:5(5Z,8Z,11Z,14Z,17Z)/20:5(5Z,8Z,11Z,14Z,17Z)), no gene assigned.
- ATP + Phosphatidylinositol(16:1(9Z)/18:2(9Z,12Z)) → ADP + H+ + 1-Phosphatidyl-1D-myo-inositol 4-phosphate(16:1(9Z)/18:2(9Z,12Z)) in the cytosol. Phosphatidylinositol 4-kinase (16:1(9Z)/18:2(9Z,12Z)), no gene assigned.
- ATP + 1-Phosphatidyl-1D-myo-inositol 4-phosphate(16:1(9Z)/18:2(9Z,12Z)) → ADP + H+ + 1-Phosphatidyl-1D-myo-inositol 4,5-bisphosphate(16:1(9Z)/18:2(9Z,12Z)) in the cytosol. Phosphatidylinositol-4-phosphate 5-kinase (16:1(9Z)/18:2(9Z,12Z)), no gene assigned.
- H2O + 1-Phosphatidyl-1D-myo-inositol 4,5-bisphosphate(16:1(9Z)/18:2(9Z,12Z)) → 1-Phosphatidyl-1D-myo-inositol 4-phosphate(16:1(9Z)/18:2(9Z,12Z)) + Phosphate in the cytosol. Phosphatidylinositol-4-phosphate 5-phosphatase (16:1(9Z)/18:2(9Z,12Z)), no gene assigned.
- H2O + 1-Phosphatidyl-1D-myo-inositol 4,5-bisphosphate(16:1(9Z)/18:2(9Z,12Z)) → 1,2-Diacyl-sn-glycerol(16:1(9Z)/18:2(9Z,12Z)) + H+ + 1D myo Inositol 1 4 5 trisphosphate in the cytosol. Phosphatidylinositol specific phospholipase C (16:1(9Z)/18:2(9Z,12Z)), no gene assigned.
- ATP + Phosphatidylinositol(18:2(9Z,12Z)/16:0) → ADP + H+ + 1-Phosphatidyl-1D-myo-inositol 4-phosphate(18:2(9Z,12Z)/16:0) in the cytosol. Phosphatidylinositol 4-kinase (18:2(9Z,12Z)/16:0), no gene assigned.
- ATP + 1-Phosphatidyl-1D-myo-inositol 4-phosphate(18:2(9Z,12Z)/16:0) → ADP + H+ + 1-Phosphatidyl-1D-myo-inositol 4,5-bisphosphate(18:2(9Z,12Z)/16:0) in the cytosol. Phosphatidylinositol-4-phosphate 5-kinase (18:2(9Z,12Z)/16:0), no gene assigned.
- H2O + 1-Phosphatidyl-1D-myo-inositol 4,5-bisphosphate(18:2(9Z,12Z)/16:0) → 1-Phosphatidyl-1D-myo-inositol 4-phosphate(18:2(9Z,12Z)/16:0) + Phosphate in the cytosol. Phosphatidylinositol-4-phosphate 5-phosphatase (18:2(9Z,12Z)/16:0), no gene assigned.
- H2O + 1-Phosphatidyl-1D-myo-inositol 4,5-bisphosphate(18:2(9Z,12Z)/16:0) → 1,2-Diacyl-sn-glycerol(18:2(9Z,12Z)/16:0) + H+ + 1D myo Inositol 1 4 5 trisphosphate in the cytosol. Phosphatidylinositol specific phospholipase C (18:2(9Z,12Z)/16:0), no gene assigned.
- ATP + Phosphatidylinositol(18:2(9Z,12Z)/20:5(5Z,8Z,11Z,14Z,17Z)) → ADP + H+ + 1-Phosphatidyl-1D-myo-inositol 4-phosphate(18:2(9Z,12Z)/20:5(5Z,8Z,11Z,14Z,17Z)) in the cytosol. Phosphatidylinositol 4-kinase (18:2(9Z,12Z)/20:5(5Z,8Z,11Z,14Z,17Z)), no gene assigned.
- ATP + 1-Phosphatidyl-1D-myo-inositol 4-phosphate(18:2(9Z,12Z)/20:5(5Z,8Z,11Z,14Z,17Z)) → ADP + H+ + 1-Phosphatidyl-1D-myo-inositol 4,5-bisphosphate(18:2(9Z,12Z)/20:5(5Z,8Z,11Z,14Z,17Z)) in the cytosol. Phosphatidylinositol-4-phosphate 5-kinase (18:2(9Z,12Z)/20:5(5Z,8Z,11Z,14Z,17Z)), no gene assigned.
- H2O + 1-Phosphatidyl-1D-myo-inositol 4,5-bisphosphate(18:2(9Z,12Z)/20:5(5Z,8Z,11Z,14Z,17Z)) → 1-Phosphatidyl-1D-myo-inositol 4-phosphate(18:2(9Z,12Z)/20:5(5Z,8Z,11Z,14Z,17Z)) + Phosphate in the cytosol. Phosphatidylinositol-4-phosphate 5-phosphatase (18:2(9Z,12Z)/20:5(5Z,8Z,11Z,14Z,17Z)), no gene assigned.
- H2O + 1-Phosphatidyl-1D-myo-inositol 4,5-bisphosphate(18:2(9Z,12Z)/20:5(5Z,8Z,11Z,14Z,17Z)) → 1,2-Diacyl-sn-glycerol(18:2(9Z,12Z)/20:5(5Z,8Z,11Z,14Z,17Z)) + H+ + 1D myo Inositol 1 4 5 trisphosphate in the cytosol. Phosphatidylinositol specific phospholipase C (18:2(9Z,12Z)/20:5(5Z,8Z,11Z,14Z,17Z)), no gene assigned.
- ATP + 1-Phosphatidyl-1D-myo-inositol 4-phosphate(16:0/16:1(9Z)) → ADP + H+ + 1-Phosphatidyl-1D-myo-inositol 4,5-bisphosphate(16:0/16:1(9Z)) in the cytosol. Phosphatidylinositol-4-phosphate 5-kinase (16:0/16:1(9Z)), no gene assigned.
- H2O + 1-Phosphatidyl-1D-myo-inositol 4,5-bisphosphate(16:0/16:1(9Z)) → 1-Phosphatidyl-1D-myo-inositol 4-phosphate(16:0/16:1(9Z)) + Phosphate in the cytosol. Phosphatidylinositol-4-phosphate 5-phosphatase (16:0/16:1(9Z)), no gene assigned.
- H2O + 1-Phosphatidyl-1D-myo-inositol 4,5-bisphosphate(16:0/16:1(9Z)) → 1,2-Diacyl-sn-glycerol(16:0/16:1(9Z)) + H+ + 1D myo Inositol 1 4 5 trisphosphate in the cytosol. Phosphatidylinositol specific phospholipase C (16:0/16:1(9Z)), no gene assigned.
- ATP + 1-Phosphatidyl-1D-myo-inositol 4-phosphate(18:2(9Z,12Z)/18:2(9Z,12Z)) → ADP + H+ + 1-Phosphatidyl-1D-myo-inositol 4,5-bisphosphate(18:2(9Z,12Z)/18:2(9Z,12Z)) in the cytosol. Phosphatidylinositol-4-phosphate 5-kinase (18:2(9Z,12Z)/18:2(9Z,12Z)), no gene assigned.
- H2O + 1-Phosphatidyl-1D-myo-inositol 4,5-bisphosphate(18:2(9Z,12Z)/18:2(9Z,12Z)) → 1-Phosphatidyl-1D-myo-inositol 4-phosphate(18:2(9Z,12Z)/18:2(9Z,12Z)) + Phosphate in the cytosol. Phosphatidylinositol-4-phosphate 5-phosphatase (18:2(9Z,12Z)/18:2(9Z,12Z)), no gene assigned.
- H2O + 1-Phosphatidyl-1D-myo-inositol 4,5-bisphosphate(18:2(9Z,12Z)/18:2(9Z,12Z)) → 1,2-Diacyl-sn-glycerol (dioctadec-9-12-dienoyl, n-C18 2) + H+ + 1D myo Inositol 1 4 5 trisphosphate in the cytosol. Phosphatidylinositol specific phospholipase C (18:2(9Z,12Z)/18:2(9Z,12Z)), no gene assigned.
- H2O + 1-Phosphatidyl-1D-myo-inositol 4,5-bisphosphate(20:5(5Z,8Z,11Z,14Z,17Z)/16:1(9Z)) → 1-Phosphatidyl-1D-myo-inositol 4-phosphate(20:5(5Z,8Z,11Z,14Z,17Z)/16:1(9Z)) + Phosphate in the cytosol. Phosphatidylinositol-4-phosphate 5-phosphatase (20:5(5Z,8Z,11Z,14Z,17Z)/16:1(9Z)), no gene assigned.
- ATP + 1-Phosphatidyl-1D-myo-inositol 4-phosphate(20:5(5Z,8Z,11Z,14Z,17Z)/16:1(9Z)) → ADP + H+ + 1-Phosphatidyl-1D-myo-inositol 4,5-bisphosphate(20:5(5Z,8Z,11Z,14Z,17Z)/16:1(9Z)) in the cytosol. Phosphatidylinositol-4-phosphate 5-kinase (20:5(5Z,8Z,11Z,14Z,17Z)/16:1(9Z)), no gene assigned.
- H2O + 1-Phosphatidyl-1D-myo-inositol 4,5-bisphosphate(20:5(5Z,8Z,11Z,14Z,17Z)/16:1(9Z)) → 1,2-Diacyl-sn-glycerol(20:5(5Z,8Z,11Z,14Z,17Z)/16:1(9Z)) + H+ + 1D myo Inositol 1 4 5 trisphosphate in the cytosol. Phosphatidylinositol specific phospholipase C (20:5(5Z,8Z,11Z,14Z,17Z)/16:1(9Z)), no gene assigned.
- H2O + 1-Phosphatidyl-1D-myo-inositol 4,5-bisphosphate(18:2(9Z,12Z)/16:1(9Z)) → 1-Phosphatidyl-1D-myo-inositol 4-phosphate(18:2(9Z,12Z)/16:1(9Z)) + Phosphate in the cytosol. Phosphatidylinositol-4-phosphate 5-phosphatase (18:2(9Z,12Z)/16:1(9Z)), no gene assigned.
- ATP + 1-Phosphatidyl-1D-myo-inositol 4-phosphate(18:2(9Z,12Z)/16:1(9Z)) → ADP + H+ + 1-Phosphatidyl-1D-myo-inositol 4,5-bisphosphate(18:2(9Z,12Z)/16:1(9Z)) in the cytosol. Phosphatidylinositol-4-phosphate 5-kinase (18:2(9Z,12Z)/16:1(9Z)), no gene assigned.
- H2O + 1-Phosphatidyl-1D-myo-inositol 4,5-bisphosphate(18:2(9Z,12Z)/16:1(9Z)) → 1,2-Diacyl-sn-glycerol(18:2(9Z,12Z)/16:1(9Z)) + H+ + 1D myo Inositol 1 4 5 trisphosphate in the cytosol. Phosphatidylinositol specific phospholipase C (18:2(9Z,12Z)/16:1(9Z)), no gene assigned.
- H2O + 1-Phosphatidyl-1D-myo-inositol 4,5-bisphosphate(20:5(5Z,8Z,11Z,14Z,17Z)/18:2(9Z,12Z)) → 1-Phosphatidyl-1D-myo-inositol 4-phosphate(20:5(5Z,8Z,11Z,14Z,17Z)/18:2(9Z,12Z)) + Phosphate in the cytosol. Phosphatidylinositol-4-phosphate 5-phosphatase (20:5(5Z,8Z,11Z,14Z,17Z)/18:2(9Z,12Z)), no gene assigned.
- ATP + 1-Phosphatidyl-1D-myo-inositol 4-phosphate(20:5(5Z,8Z,11Z,14Z,17Z)/18:2(9Z,12Z)) → ADP + H+ + 1-Phosphatidyl-1D-myo-inositol 4,5-bisphosphate(20:5(5Z,8Z,11Z,14Z,17Z)/18:2(9Z,12Z)) in the cytosol. Phosphatidylinositol-4-phosphate 5-kinase (20:5(5Z,8Z,11Z,14Z,17Z)/18:2(9Z,12Z)), no gene assigned.
- H2O + 1-Phosphatidyl-1D-myo-inositol 4,5-bisphosphate(20:5(5Z,8Z,11Z,14Z,17Z)/18:2(9Z,12Z)) → 1,2-Diacyl-sn-glycerol(20:5(5Z,8Z,11Z,14Z,17Z)/18:2(9Z,12Z)) + H+ + 1D myo Inositol 1 4 5 trisphosphate in the cytosol. Phosphatidylinositol specific phospholipase C (20:5(5Z,8Z,11Z,14Z,17Z)/18:2(9Z,12Z)), no gene assigned.
- ATP + Phosphatidylinositol(16:1(9Z)/16:0) → ADP + H+ + 1-Phosphatidyl-1D-myo-inositol 3-phosphate(16:1(9Z)/16:0) in the cytosol. Phosphatidylinositol 3-kinase (16:1(9Z)/16:0), no gene assigned.
- H2O + 1-Phosphatidyl-1D-myo-inositol 3-phosphate(16:1(9Z)/16:0) → Phosphatidylinositol(16:1(9Z)/16:0) + Phosphate in the cytosol. Phosphatidylinositol 3-phosphatase (16:1(9Z)/16:0), no gene assigned.
- ATP + Phosphatidylinositol(16:1(9Z)/16:1(9Z)) → ADP + H+ + 1-Phosphatidyl-1D-myo-inositol 3-phosphate(16:1(9Z)/16:1(9Z)) in the cytosol. Phosphatidylinositol 3-kinase (16:1(9Z)/16:1(9Z)), no gene assigned.
- H2O + 1-Phosphatidyl-1D-myo-inositol 3-phosphate(16:1(9Z)/16:1(9Z)) → Phosphatidylinositol(16:1(9Z)/16:1(9Z)) + Phosphate in the cytosol. Phosphatidylinositol 3-phosphatase (16:1(9Z)/16:1(9Z)), no gene assigned.
- ATP + Phosphatidylinositol(16:1(9Z)/20:5(5Z,8Z,11Z,14Z,17Z)) → ADP + H+ + 1-Phosphatidyl-1D-myo-inositol 3-phosphate(16:1(9Z)/20:5(5Z,8Z,11Z,14Z,17Z)) in the cytosol. Phosphatidylinositol 3-kinase (16:1(9Z)/20:5(5Z,8Z,11Z,14Z,17Z)), no gene assigned.
- H2O + 1-Phosphatidyl-1D-myo-inositol 3-phosphate(16:1(9Z)/20:5(5Z,8Z,11Z,14Z,17Z)) → Phosphatidylinositol(16:1(9Z)/20:5(5Z,8Z,11Z,14Z,17Z)) + Phosphate in the cytosol. Phosphatidylinositol 3-phosphatase (16:1(9Z)/20:5(5Z,8Z,11Z,14Z,17Z)), no gene assigned.
- ATP + Phosphatidylinositol(16:0/18:2(9Z,12Z)) → ADP + H+ + 1-Phosphatidyl-1D-myo-inositol 3-phosphate(16:0/18:2(9Z,12Z)) in the cytosol. Phosphatidylinositol 3-kinase (16:0/18:2(9Z,12Z)), no gene assigned.
- H2O + 1-Phosphatidyl-1D-myo-inositol 3-phosphate(16:0/18:2(9Z,12Z)) → Phosphatidylinositol(16:0/18:2(9Z,12Z)) + Phosphate in the cytosol. Phosphatidylinositol 3-phosphatase (16:0/18:2(9Z,12Z)), no gene assigned.
- ATP + Phosphatidylinositol(16:0/18:2(9Z,12Z)) → ADP + H+ + 1-Phosphatidyl-1D-myo-inositol 4-phosphate(16:0/18:2(9Z,12Z)) in the cytosol. Phosphatidylinositol 4-kinase (16:0/18:2(9Z,12Z)), no gene assigned.
- ATP + 1-Phosphatidyl-1D-myo-inositol 4-phosphate(16:0/18:2(9Z,12Z)) → ADP + H+ + 1-Phosphatidyl-1D-myo-inositol 4,5-bisphosphate(16:0/18:2(9Z,12Z)) in the cytosol. Phosphatidylinositol-4-phosphate 5-kinase (16:0/18:2(9Z,12Z)), no gene assigned.
- H2O + 1-Phosphatidyl-1D-myo-inositol 4,5-bisphosphate(16:0/18:2(9Z,12Z)) → 1,2-Diacyl-sn-glycerol(16:0/18:2(9Z,12Z)) + H+ + 1D myo Inositol 1 4 5 trisphosphate in the cytosol. Phosphatidylinositol specific phospholipase C (16:0/18:2(9Z,12Z)), no gene assigned.
- H2O + 1-Phosphatidyl-1D-myo-inositol 4,5-bisphosphate(16:0/18:2(9Z,12Z)) → 1-Phosphatidyl-1D-myo-inositol 4-phosphate(16:0/18:2(9Z,12Z)) + Phosphate in the cytosol. Phosphatidylinositol-4-phosphate 5-phosphatase (16:0/18:2(9Z,12Z)), no gene assigned.
- H2O + 1-Phosphatidyl-1D-myo-inositol 3-phosphate(16:0/16:0) → Phosphatidylinositol(16:0/16:0) + Phosphate in the cytosol. Phosphatidylinositol 3-phosphatase (16:0/16:0), no gene assigned.
- ATP + Phosphatidylinositol(16:0/16:0) → ADP + H+ + 1-Phosphatidyl-1D-myo-inositol 3-phosphate(16:0/16:0) in the cytosol. Phosphatidylinositol 3-kinase (16:0/16:0), no gene assigned.
- H2O + 1-Phosphatidyl-1D-myo-inositol 3-phosphate(16:0/20:5(5Z,8Z,11Z,14Z,17Z)) → Phosphatidylinositol(16:0/20:5(5Z,8Z,11Z,14Z,17Z)) + Phosphate in the cytosol. Phosphatidylinositol 3-phosphatase (16:0/20:5(5Z,8Z,11Z,14Z,17Z)), no gene assigned.
- ATP + Phosphatidylinositol(16:0/20:5(5Z,8Z,11Z,14Z,17Z)) → ADP + H+ + 1-Phosphatidyl-1D-myo-inositol 3-phosphate(16:0/20:5(5Z,8Z,11Z,14Z,17Z)) in the cytosol. Phosphatidylinositol 3-kinase (16:0/20:5(5Z,8Z,11Z,14Z,17Z)), no gene assigned.
- H2O + 1-Phosphatidyl-1D-myo-inositol 3-phosphate(20:5(5Z,8Z,11Z,14Z,17Z)/16:0) → Phosphatidylinositol(20:5(5Z,8Z,11Z,14Z,17Z)/16:0) + Phosphate in the cytosol. Phosphatidylinositol 3-phosphatase (20:5(5Z,8Z,11Z,14Z,17Z)/16:0), no gene assigned.
- ATP + Phosphatidylinositol(20:5(5Z,8Z,11Z,14Z,17Z)/16:0) → ADP + H+ + 1-Phosphatidyl-1D-myo-inositol 3-phosphate(20:5(5Z,8Z,11Z,14Z,17Z)/16:0) in the cytosol. Phosphatidylinositol 3-kinase (20:5(5Z,8Z,11Z,14Z,17Z)/16:0), no gene assigned.
- H2O + 1-Phosphatidyl-1D-myo-inositol 3-phosphate(18:2(9Z,12Z)/16:0) → Phosphatidylinositol(18:2(9Z,12Z)/16:0) + Phosphate in the cytosol. Phosphatidylinositol 3-phosphatase (18:2(9Z,12Z)/16:0), no gene assigned.
- ATP + Phosphatidylinositol(18:2(9Z,12Z)/16:0) → ADP + H+ + 1-Phosphatidyl-1D-myo-inositol 3-phosphate(18:2(9Z,12Z)/16:0) in the cytosol. Phosphatidylinositol 3-kinase (18:2(9Z,12Z)/16:0), no gene assigned.
- H2O + 1-Phosphatidyl-1D-myo-inositol 3-phosphate(18:2(9Z,12Z)/16:1(9Z)) → Phosphatidylinositol(18:2(9Z,12Z)/16:1(9Z)) + Phosphate in the cytosol. Phosphatidylinositol 3-phosphatase (18:2(9Z,12Z)/16:1(9Z)), no gene assigned.
- ATP + Phosphatidylinositol(18:2(9Z,12Z)/16:1(9Z)) → ADP + H+ + 1-Phosphatidyl-1D-myo-inositol 4-phosphate(18:2(9Z,12Z)/16:1(9Z)) in the cytosol. Phosphatidylinositol 4-kinase (18:2(9Z,12Z)/16:1(9Z)), no gene assigned.
- ATP + Phosphatidylinositol(18:2(9Z,12Z)/16:1(9Z)) → ADP + H+ + 1-Phosphatidyl-1D-myo-inositol 3-phosphate(18:2(9Z,12Z)/16:1(9Z)) in the cytosol. Phosphatidylinositol 3-kinase (18:2(9Z,12Z)/16:1(9Z)), no gene assigned.
- H2O + 1-Phosphatidyl-1D-myo-inositol 3-phosphate(18:2(9Z,12Z)/20:5(5Z,8Z,11Z,14Z,17Z)) → Phosphatidylinositol(18:2(9Z,12Z)/20:5(5Z,8Z,11Z,14Z,17Z)) + Phosphate in the cytosol. Phosphatidylinositol 3-phosphatase (18:2(9Z,12Z)/20:5(5Z,8Z,11Z,14Z,17Z)), no gene assigned.
- ATP + Phosphatidylinositol(18:2(9Z,12Z)/20:5(5Z,8Z,11Z,14Z,17Z)) → ADP + H+ + 1-Phosphatidyl-1D-myo-inositol 3-phosphate(18:2(9Z,12Z)/20:5(5Z,8Z,11Z,14Z,17Z)) in the cytosol. Phosphatidylinositol 3-kinase (18:2(9Z,12Z)/20:5(5Z,8Z,11Z,14Z,17Z)), no gene assigned.
- H2O + 1-Phosphatidyl-1D-myo-inositol 3-phosphate(20:5(5Z,8Z,11Z,14Z,17Z)/18:2(9Z,12Z)) → Phosphatidylinositol(20:5(5Z,8Z,11Z,14Z,17Z)/18:2(9Z,12Z)) + Phosphate in the cytosol. Phosphatidylinositol 3-phosphatase (20:5(5Z,8Z,11Z,14Z,17Z)/18:2(9Z,12Z)), no gene assigned.
- ATP + Phosphatidylinositol(20:5(5Z,8Z,11Z,14Z,17Z)/18:2(9Z,12Z)) → ADP + H+ + 1-Phosphatidyl-1D-myo-inositol 4-phosphate(20:5(5Z,8Z,11Z,14Z,17Z)/18:2(9Z,12Z)) in the cytosol. Phosphatidylinositol 4-kinase (20:5(5Z,8Z,11Z,14Z,17Z)/18:2(9Z,12Z)), no gene assigned.
- ATP + Phosphatidylinositol(20:5(5Z,8Z,11Z,14Z,17Z)/18:2(9Z,12Z)) → ADP + H+ + 1-Phosphatidyl-1D-myo-inositol 3-phosphate(20:5(5Z,8Z,11Z,14Z,17Z)/18:2(9Z,12Z)) in the cytosol. Phosphatidylinositol 3-kinase (20:5(5Z,8Z,11Z,14Z,17Z)/18:2(9Z,12Z)), no gene assigned.
- H2O + 1-Phosphatidyl-1D-myo-inositol 5-phosphate (Homo sapiens) → Phosphatidylinositol (homo sapiens) + Phosphate in the Golgi apparatus. Phosphatidylinositol-3, 4, 5-Trisphosphate 3-Phosphatase, no gene assigned.
- ATP + Phosphatidylinositol (homo sapiens) → ADP + H+ + 1-Phosphatidyl-1D-myo-inositol 5-phosphate (Homo sapiens) in the Golgi apparatus. 1-Phosphatidylinositol-4-Phosphate 5-Kinase, no gene assigned.
- ATP + Phosphatidylinositol(16:0/16:1(9Z)) → ADP + H+ + 1-Phosphatidyl-1D-myo-inositol 4-phosphate(16:0/16:1(9Z)) in the cytosol. Phosphatidylinositol 4-kinase (16:0/16:1(9Z)), no gene assigned.
- ATP + Phosphatidylinositol(20:5(5Z,8Z,11Z,14Z,17Z)/16:1(9Z)) → ADP + H+ + 1-Phosphatidyl-1D-myo-inositol 4-phosphate(20:5(5Z,8Z,11Z,14Z,17Z)/16:1(9Z)) in the cytosol. Phosphatidylinositol 4-kinase (20:5(5Z,8Z,11Z,14Z,17Z)/16:1(9Z)), no gene assigned.
- ATP + Phosphatidylinositol(18:2(9Z,12Z)/18:2(9Z,12Z)) → ADP + H+ + 1-Phosphatidyl-1D-myo-inositol 4-phosphate(18:2(9Z,12Z)/18:2(9Z,12Z)) in the cytosol. Phosphatidylinositol 4-kinase (18:2(9Z,12Z)/18:2(9Z,12Z)), no gene assigned.
- ATP + Phosphatidylinositol(16:0/16:1(9Z)) → ADP + H+ + 1-Phosphatidyl-1D-myo-inositol 3-phosphate(16:0/16:1(9Z)) in the cytosol. Phosphatidylinositol 3-kinase (16:0/16:1(9Z)), no gene assigned.
- H2O + 1-Phosphatidyl-1D-myo-inositol 3-phosphate(16:0/16:1(9Z)) → Phosphatidylinositol(16:0/16:1(9Z)) + Phosphate in the cytosol. Phosphatidylinositol 3-phosphatase (16:0/16:1(9Z)), no gene assigned.
- ATP + Phosphatidylinositol(20:5(5Z,8Z,11Z,14Z,17Z)/16:1(9Z)) → ADP + H+ + 1-Phosphatidyl-1D-myo-inositol 3-phosphate(20:5(5Z,8Z,11Z,14Z,17Z)/16:1(9Z)) in the cytosol. Phosphatidylinositol 3-kinase (20:5(5Z,8Z,11Z,14Z,17Z)/16:1(9Z)), no gene assigned.
- H2O + 1-Phosphatidyl-1D-myo-inositol 3-phosphate(20:5(5Z,8Z,11Z,14Z,17Z)/16:1(9Z)) → Phosphatidylinositol(20:5(5Z,8Z,11Z,14Z,17Z)/16:1(9Z)) + Phosphate in the cytosol. Phosphatidylinositol 3-phosphatase (20:5(5Z,8Z,11Z,14Z,17Z)/16:1(9Z)), no gene assigned.
- ATP + Phosphatidylinositol(20:5(5Z,8Z,11Z,14Z,17Z)/20:5(5Z,8Z,11Z,14Z,17Z)) → ADP + H+ + 1-Phosphatidyl-1D-myo-inositol 3-phosphate(20:5(5Z,8Z,11Z,14Z,17Z)/20:5(5Z,8Z,11Z,14Z,17Z)) in the cytosol. Phosphatidylinositol 3-kinase (20:5(5Z,8Z,11Z,14Z,17Z)/20:5(5Z,8Z,11Z,14Z,17Z)), no gene assigned.
- H2O + 1-Phosphatidyl-1D-myo-inositol 3-phosphate(20:5(5Z,8Z,11Z,14Z,17Z)/20:5(5Z,8Z,11Z,14Z,17Z)) → Phosphatidylinositol(20:5(5Z,8Z,11Z,14Z,17Z)/20:5(5Z,8Z,11Z,14Z,17Z)) + Phosphate in the cytosol. Phosphatidylinositol 3-phosphatase (20:5(5Z,8Z,11Z,14Z,17Z)/20:5(5Z,8Z,11Z,14Z,17Z)), no gene assigned.
- ATP + Phosphatidylinositol(16:1(9Z)/18:2(9Z,12Z)) → ADP + H+ + 1-Phosphatidyl-1D-myo-inositol 3-phosphate(16:1(9Z)/18:2(9Z,12Z)) in the cytosol. Phosphatidylinositol 3-kinase (16:1(9Z)/18:2(9Z,12Z)), no gene assigned.
- H2O + 1-Phosphatidyl-1D-myo-inositol 3-phosphate(16:1(9Z)/18:2(9Z,12Z)) → Phosphatidylinositol(16:1(9Z)/18:2(9Z,12Z)) + Phosphate in the cytosol. Phosphatidylinositol 3-phosphatase (16:1(9Z)/18:2(9Z,12Z)), no gene assigned.
- ATP + Phosphatidylinositol(18:2(9Z,12Z)/18:2(9Z,12Z)) → ADP + H+ + 1-Phosphatidyl-1D-myo-inositol 3-phosphate(18:2(9Z,12Z)/18:2(9Z,12Z)) in the cytosol. Phosphatidylinositol 3-kinase (18:2(9Z,12Z)/18:2(9Z,12Z)), no gene assigned.
- H2O + 1-Phosphatidyl-1D-myo-inositol 3-phosphate(18:2(9Z,12Z)/18:2(9Z,12Z)) → Phosphatidylinositol(18:2(9Z,12Z)/18:2(9Z,12Z)) + Phosphate in the cytosol. Phosphatidylinositol 3-phosphatase (18:2(9Z,12Z)/18:2(9Z,12Z)), no gene assigned.

Subsystem: Inositol phosphate metabolism